Purine metabolism - Tardiphaga sp. vice278
KEGG pathway tarc00230
Organism: Tardiphaga sp. vice278 (Prokaryotes > Bacteria > Alphaproteobacteria > Tardiphaga)
Genes are placed on KEGG's reference pathway by orthology. The organism may not use every step.
Only part of this genome's gene assignments is listed here.
Class: Metabolism > Nucleotide metabolism

[Reactions]
- 5'-Phosphoribosyl-N-formylglycinamide => 2-(Formamido)-N1-(5'-phosphoribosyl)acetamidine. ATP + 5'-Phosphoribosyl-N-formylglycinamide + L-Glutamine + H2O <=> ADP + Orthophosphate + 2-(Formamido)-N1-(5'-phosphoribosyl)acetamidine + L-Glutamate (R04463, EC 6.3.5.3). Catalysed by phosphoribosylformylglycinamidine synthase subunit PurS: purS (FNL53_11375); phosphoribosylformylglycinamidine synthase subunit PurQ / glutaminase: purQ (FNL53_11380); phosphoribosylformylglycinamidine synthase subunit PurL: purL (FNL53_11420).
- 1-(5'-Phosphoribosyl)-5-amino-4-imidazolecarboxamide => 1-(5'-Phosphoribosyl)-5-formamido-4-imidazolecarboxamide. 10-Formyltetrahydrofolate + 1-(5'-Phosphoribosyl)-5-amino-4-imidazolecarboxamide <=> Tetrahydrofolate + 1-(5'-Phosphoribosyl)-5-formamido-4-imidazolecarboxamide (R04560, EC 2.1.2.3). Catalysed by phosphoribosylaminoimidazolecarboxamide formyltransferase / IMP cyclohydrolase: purH (FNL53_01720).
- 1-(5'-Phosphoribosyl)-5-formamido-4-imidazolecarboxamide <=> IMP. IMP + H2O <=> 1-(5'-Phosphoribosyl)-5-formamido-4-imidazolecarboxamide (R01127, EC 3.5.4.10). Catalysed by phosphoribosylaminoimidazolecarboxamide formyltransferase / IMP cyclohydrolase: purH.
- IMP => Inosine. IMP + H2O <=> Inosine + Orthophosphate (R01126, EC 3.1.3.5). Catalysed by 5'/3'-nucleotidase: surE (FNL53_16760).
- AMP => Adenosine. AMP + H2O <=> Adenosine + Orthophosphate (R00183, EC 3.1.3.5). Catalysed by 5'/3'-nucleotidase: surE.
- Hypoxanthine => Xanthine. Hypoxanthine + NAD+ + H2O <=> Xanthine + NADH + H+ (R01768, EC 1.17.1.4). Catalysed by xanthine dehydrogenase YagR molybdenum-binding subunit: FNL53_01205; xanthine dehydrogenase YagT iron-sulfur-binding subunit: paoA (FNL53_01215).
- Xanthine => Urate. Xanthine + NAD+ + H2O <=> Urate + NADH + H+ (R02103, EC 1.17.1.4). Catalysed by xanthine dehydrogenase YagR molybdenum-binding subunit: FNL53_01205; xanthine dehydrogenase YagT iron-sulfur-binding subunit: paoA.
- (S)-Allantoin <=> Allantoate. (S)-Allantoin + H2O <=> Allantoate (R02425, EC 3.5.2.5). Catalysed by allantoinase: puuE (FNL53_19480).
- Xanthosine 5'-phosphate => GMP. ATP + Xanthosine 5'-phosphate + Ammonia <=> AMP + Diphosphate + GMP (R01230, EC 6.3.5.2). Catalysed by GMP synthase (glutamine-hydrolysing): guaA (FNL53_13350).
- Xanthosine 5'-phosphate => GMP. ATP + Xanthosine 5'-phosphate + L-Glutamine + H2O <=> AMP + Diphosphate + GMP + L-Glutamate (R01231, EC 6.3.5.2). Catalysed by GMP synthase (glutamine-hydrolysing): guaA.
- GMP => Guanosine. GMP + H2O <=> Guanosine + Orthophosphate (R01227, EC 3.1.3.5). Catalysed by 5'/3'-nucleotidase: surE.
- dAMP <=> Deoxyadenosine. dAMP + H2O <=> Deoxyadenosine + Orthophosphate (R02088, EC 3.1.3.5). Catalysed by 5'/3'-nucleotidase: surE.
- Xanthosine 5'-phosphate => Xanthosine. Xanthosine 5'-phosphate + H2O <=> Xanthosine + Orthophosphate (R02719, EC 3.1.3.5). Catalysed by 5'/3'-nucleotidase: surE.
- Urea => HCO3- + Ammonia. Urea + 2 H2O <=> HCO3- + 2 Ammonia (R13420, EC 3.5.1.5). Catalysed by urease subunit alpha: ureC (FNL53_22960); urease subunit gamma: FNL53_22975.
- ATP => AMP. ATP + H2O <=> AMP + Diphosphate (R00087, EC 3.6.1.9). Catalysed by nucleoside triphosphate diphosphatase: mazG (FNL53_15950).
- dGMP <=> Deoxyguanosine. dGMP + H2O <=> Deoxyguanosine + Orthophosphate (R01968, EC 3.1.3.5). Catalysed by 5'/3'-nucleotidase: surE.
- GTP => GMP. GTP + H2O <=> GMP + Diphosphate (R00426, EC 3.6.1.9). Catalysed by nucleoside triphosphate diphosphatase: mazG.
- ITP => IMP. ITP + H2O <=> IMP + Diphosphate (R00720, EC 3.6.1.66, 3.6.1.8). Catalysed by nucleoside triphosphate diphosphatase: mazG.
- 3'-AMP => Adenosine. 3'-AMP + H2O <=> Adenosine + Orthophosphate (R01562, EC 3.1.3.6). Catalysed by 5'/3'-nucleotidase: surE.
- Guanosine 3'-phosphate => Guanosine. Guanosine 3'-phosphate + H2O <=> Guanosine + Orthophosphate (R02148, EC 3.1.3.6). Catalysed by 5'/3'-nucleotidase: surE.

[Modules complete in this genome]
- De novo purine biosynthesis, PRPP + glutamine => IMP (M00048)
